Pathway: Riboflavin metabolism - Pseudarthrobacter sp. NIBRBAC000502770
KEGG pathway psnb00740
Organism: Pseudarthrobacter sp. NIBRBAC000502770 (Prokaryotes > Bacteria > Actinomycetota > Pseudarthrobacter)
Projected from a reference pathway through KEGG orthologs, so not all of it need apply to this organism.
Only part of this genome's gene assignments is listed here.
Class: Metabolism > Metabolism of cofactors and vitamins

[Reactions]
GTP => 2,5-Diamino-6-(5-phospho-D-ribosylamino)pyrimidin-4(3H)-one. GTP + 4 H2O <=> Formate + 2,5-Diamino-6-(5-phospho-D-ribosylamino)pyrimidin-4(3H)-one + 2 Orthophosphate (R00425, EC 3.5.4.25). Catalysed by GTP cyclohydrolase II: ribA (NIBR502770_05800); 3,4-dihydroxy 2-butanone 4-phosphate synthase / GTP cyclohydrolase II: ribB (NIBR502770_05795).
D-Ribulose 5-phosphate => L-3,4-Dihydroxybutan-2-one 4-phosphate. D-Ribulose 5-phosphate <=> L-3,4-Dihydroxybutan-2-one 4-phosphate + Formate (R07281, EC 4.1.99.12). Catalysed by 3,4-dihydroxy 2-butanone 4-phosphate synthase / GTP cyclohydrolase II: ribB.
